Cofactor and Prosthetic Group Metabolism in an organism or community that the file does not name
Subsystem of SRR9275469.asm1 (Gibbons-Lab/2021_microbiome_course_data), a genome-scale metabolic model of an organism or community that the file does not name. It holds 19 reactions and 22 genes.
The model file names no subsystems; reactions are grouped by the subsystem or pathway that their identifiers have in BiGG, VMH, KEGG or MetaCyc, so a group may be only a fragment of its pathway.

1. Alkaline phosphatase (Dihydroneopterin)
   2-Amino-4-hydroxy-6-(erythro-1,2,3-trihydroxypropyl)dihydropteridine triphosphate + 3 H2O => Dihydroneopterin + 2 H+ + 3 Phosphate  (cytosol)
   Genes: k141_33_6

2. Dephospho-CoA kinase
   ATP + Dephospho-CoA => ADP + CoA + H+  (cytosol)
   Genes: k141_60_31

3. GTP cyclohydrolase II
   GTP + 3 H2O => 2 5 Diamino 6 hydroxy 4 5 phosphoribosylamino pyrimidine + Formate + 2 H+ + Diphosphate  (cytosol)
   Genes: k141_50_13

4. ATP:GTP 3'-diphosphotransferase, EC 2.7.6.5
   ATP + GTP => AMP + Guanosine 3'-diphosphate 5'-triphosphate + H+  (cytosol)
   Genes: k141_55_67
   Rhea 22088, 22089; KEGG R00429; MetaNetX MNXR100457

5. Nicotinamide ribonucleotide phosphohydrolase
   H2O + NMN => Phosphate + N Ribosylnicotinamide  (cytosol)
   Genes: k141_76_55

6. Purine-nucleoside phosphorylase
   Phosphate + N Ribosylnicotinamide <=> Nicotinamide + Alpha-D-Ribose 1-phosphate + H+  (cytosol)
   Genes: k141_104_127

7. Nucleotide phosphatase
   Nicotinate D-ribonucleoside + Phosphate <=> Nicotinate + Alpha-D-Ribose 1-phosphate + H+  (cytosol)
   Genes: k141_104_127

8. Pantothenate synthase
   Beta-Alanine + ATP + (R)-Pantoate => AMP + (R)-Pantothenate + Diphosphate + H+  (cytosol)
   Genes: k141_65_43

9. Pantothenate kinase
   ATP + (R)-Pantothenate => D-4'-Phosphopantothenate + ADP + H+  (cytosol)
   Genes: k141_143_47

10. Phosphopantothenate-cysteine ligase
   D-4'-Phosphopantothenate + CTP + L-Cysteine => N-((R)-4-Phosphopantothenoyl)-L-cysteine + CMP + Diphosphate + H+  (cytosol)
   Genes: k141_103_17

11. Pyridoxal kinase
   ATP + Pyridoxal => ADP + Pyridoxal 5'-phosphate + H+  (cytosol)
   Genes: k141_15_17

12. Riboflavin synthase
   4-(1-D-Ribitylamino)-5-aminouracil + 3,4-dihydroxy-2-butanone 4-phosphate => 6,7-Dimethyl-8-(1-D-ribityl)lumazine + 2 H2O + Phosphate  (cytosol)
   Genes: k141_65_19

13. Staphyloferrin A Mediated Iron Acquisition
   Fe2+ + Staphyloferrin A <=> Iron bound extracellular staphyloferrin A  (extracellular space)
   Genes: k141_130_16

14. Staphyloferrin B Mediated Iron Acquisition
   Fe2+ + Staphyloferrin B <=> Iron bound extracellular staphyloferrin B  (extracellular space)
   Genes: k141_130_16

15. Superoxide dismutase
   2 Superoxide anion + 2 H+ => Hydrogen peroxide + O2  (cytosol)
   Genes: k141_12_11

16. Hydrogen peroxide reductase (thioredoxin), EC 1.11.1.15, 1.11.1.16
   Hydrogen peroxide + Reduced thioredoxin => 2 H2O + Oxidized thioredoxin  (cytosol)
   Genes: k141_106_77 or k141_55_17 or k141_58_88 or (k141_106_77 and k141_58_88) or (k141_106_77 and k141_60_44) or (k141_55_17 and k141_58_88) or (k141_55_17 and k141_60_44) or (k141_55_17 and k141_58_87 and k141_58_88)
   MetaNetX MNXR104815

17. Glycine-cleavage complex
   GcvH N6-(lipoyl)lysine + Glycine + H+ => CO2 + S-Aminomethyldihydrolipoylprotein (gcvH)  (cytosol)
   Genes: k141_52_33 and k141_99_20

18. Glycine cleavage complex
   S-Aminomethyldihydrolipoylprotein (gcvH) + 5,6,7,8-Tetrahydrofolate => Dihydrolipolprotein (gcvH) + 5,10-Methylenetetrahydrofolate + Ammonium  (cytosol)
   Genes: k141_104_156 and k141_99_20

19. Glycine-cleavage complex
   Dihydrolipolprotein (gcvH) + NAD+ <=> GcvH N6-(lipoyl)lysine + H+ + NADH  (cytosol)
   Genes: k141_130_13 and k141_99_20

Genes: k141_33_6, k141_60_31, k141_52_33, k141_99_20, k141_104_156, k141_130_13, k141_50_13, k141_55_67, k141_76_55, k141_104_127, k141_65_43, k141_143_47, k141_103_17, k141_15_17, k141_65_19, k141_130_16, k141_12_11, k141_106_77, k141_55_17, k141_58_88, k141_60_44, k141_58_87